One subsystem of SRR9220387.asm1 (Gibbons-Lab/2021_microbiome_course_data), a genome-scale metabolic model of an organism or community that the file does not name: 4 reactions and 1 gene.
The model file names no subsystems; reactions are grouped by the subsystem or pathway that their identifiers have in BiGG, VMH, KEGG or MetaCyc, so a group may be only a fragment of its pathway.

1. Acetamide transport, extracellular
   Acetamide [extracellular space] => Acetamide [cytosol]
   MetaNetX MNXR95496

2. Release of biotin across the basolatral membrane
   Biotin [cytosol] <=> Biotin [extracellular space]
   Rhea 28458, 28459; MetaNetX MNXR96333

3. IBTOLt
   Isobutanol [cytosol] => Isobutanol [extracellular space]

4. Inorganic phosphate exchange, diffusion
   Phosphate [cytosol] => Phosphate [extracellular space]
   Genes: k141_152_22
   Rhea 32823, 32824; MetaNetX MNXR102871

Subsystem: Transport of unknown mechanism